Biosynthesis of nucleotide sugars - Bacillus cereus ATCC 14579
KEGG pathway bce01250
Organism: Bacillus cereus ATCC 14579 (Prokaryotes > Bacteria > Bacilli > Bacillus)
The steps and any description are KEGG's general ones. This genome's genes are matched to them by orthology.
Class: Pathway map

[UDP-MurNAc biosynthesis, Fru-6P => UDP-MurNAc (module M00995, complete in this genome)]
Step 1: D-Fructose 6-phosphate => D-Glucosamine 6-phosphate. L-Glutamine + D-Fructose 6-phosphate <=> L-Glutamate + D-Glucosamine 6-phosphate (R00768, EC 2.6.1.16). Catalysed by glutamine---fructose-6-phosphate transaminase (isomerizing): BC0190.
Step 2: D-Glucosamine 6-phosphate => alpha-D-Glucosamine 1-phosphate. alpha-D-Glucosamine 1-phosphate <=> D-Glucosamine 6-phosphate (R02060, EC 5.4.2.10). Catalysed by phosphoglucosamine mutase: BC0188.
Step 3: alpha-D-Glucosamine 1-phosphate => N-Acetyl-alpha-D-glucosamine 1-phosphate. Acetyl-CoA + alpha-D-Glucosamine 1-phosphate <=> CoA + N-Acetyl-alpha-D-glucosamine 1-phosphate (R05332, EC 2.3.1.157). Catalysed by bifunctional UDP-N-acetylglucosamine pyrophosphorylase / glucosamine-1-phosphate N-acetyltransferase: BC0054.
Step 4: N-Acetyl-alpha-D-glucosamine 1-phosphate => UDP-N-acetyl-alpha-D-glucosamine. UTP + N-Acetyl-alpha-D-glucosamine 1-phosphate <=> Diphosphate + UDP-N-acetyl-alpha-D-glucosamine (R00416, EC 2.7.7.23). Catalysed by bifunctional UDP-N-acetylglucosamine pyrophosphorylase / glucosamine-1-phosphate N-acetyltransferase: BC0054.
Step 5: UDP-N-acetyl-alpha-D-glucosamine => UDP-N-acetyl-3-(1-carboxyvinyl)-D-glucosamine. Phosphoenolpyruvate + UDP-N-acetyl-alpha-D-glucosamine <=> UDP-N-acetyl-3-(1-carboxyvinyl)-D-glucosamine + Orthophosphate (R00660, EC 2.5.1.7). Catalysed by UDP-N-acetylglucosamine 1-carboxyvinyltransferase: BC5288, BC5334.
Step 6: UDP-N-acetyl-3-(1-carboxyvinyl)-D-glucosamine => UDP-N-acetylmuramate. UDP-N-acetylmuramate + NAD+ <=> UDP-N-acetyl-3-(1-carboxyvinyl)-D-glucosamine + NADH + H+ (R03191, EC 1.3.1.98). Catalysed by UDP-N-acetylmuramate dehydrogenase: BC3909, BC5063. Alternatively: UDP-N-acetylmuramate + NADP+ <=> UDP-N-acetyl-3-(1-carboxyvinyl)-D-glucosamine + NADPH + H+ (R03192, EC 1.3.1.98). Catalysed by UDP-N-acetylmuramate dehydrogenase: BC3909, BC5063.

[dTDP-L-Rha biosynthesis, Glc-1P => dTDP-L-Rha (module M00793, complete in this genome)]
Step 1: D-Glucose 1-phosphate => dTDP-glucose. dTTP + D-Glucose 1-phosphate <=> Diphosphate + dTDP-glucose (R02328, EC 2.7.7.24). Catalysed by glucose-1-phosphate thymidylyltransferase: BC1212.
Step 2: dTDP-glucose => dTDP-4-oxo-6-deoxy-D-glucose. dTDP-glucose <=> dTDP-4-oxo-6-deoxy-D-glucose + H2O (R06513, EC 4.2.1.46). Catalysed by dTDP-glucose 4,6-dehydratase: BC1214.
Step 3: dTDP-4-oxo-6-deoxy-D-glucose <=> dTDP-4-dehydro-beta-L-rhamnose (R06514, EC 5.1.3.13). Catalysed by dTDP-4-dehydrorhamnose 3,5-epimerase: BC1213.
Step 4: dTDP-4-dehydro-beta-L-rhamnose => dTDP-L-rhamnose. dTDP-L-rhamnose + NADP+ <=> dTDP-4-dehydro-beta-L-rhamnose + NADPH + H+ (R02777, EC 1.1.1.133). Catalysed by dTDP-4-dehydrorhamnose reductase: BC1215.

[UDP-Glc biosynthesis, Glc => UDP-Glc (module M00549, complete in this genome)]
Step 1: alpha-D-Glucose => alpha-D-Glucose 6-phosphate. ATP + alpha-D-Glucose <=> ADP + alpha-D-Glucose 6-phosphate (R01786, EC 2.7.1.2). Catalysed by glucokinase: BC4260.
Step 2: alpha-D-Glucose 6-phosphate => D-Glucose 1-phosphate. D-Glucose 1-phosphate <=> alpha-D-Glucose 6-phosphate (R00959, EC 5.4.2.2). Catalysed by phosphoglucomutase: BC4919.
Step 3: D-Glucose 1-phosphate => UDP-glucose. UTP + D-Glucose 1-phosphate <=> Diphosphate + UDP-glucose (R00289, EC 2.7.7.9). Catalysed by UTP--glucose-1-phosphate uridylyltransferase: BC4918, BC5275.

[UDP-yelosamine biosynthesis, UDP-GlcNAc => UDP-yelosamine (module M01033, complete in this genome)]
Step 1: UDP-N-acetyl-alpha-D-glucosamine => UDP-2-acetamido-4-dehydro-2,6-dideoxyglucose. UDP-N-acetyl-alpha-D-glucosamine <=> UDP-2-acetamido-4-dehydro-2,6-dideoxyglucose + H2O (R10266, EC 4.2.1.135). Catalysed by UDP-N-acetylglucosamine 4,6-dehydratase: BC5274; UDP-N-acetylglucosamine 4,6-dehydratase: BC3750.
Step 2: UDP-2-acetamido-4-dehydro-2,6-dideoxyglucose => UDP-2-acetamido-4-amino-2,4,6-trideoxy-D-galactose. UDP-2-acetamido-4-dehydro-2,6-dideoxyglucose + L-Glutamate <=> UDP-2-acetamido-4-amino-2,4,6-trideoxy-D-galactose + 2-Oxoglutarate (R13442, EC 2.6.1.-). Catalysed by UDP-4-amino-4,6-dideoxy-N-acetyl-beta-L-altrosamine / UDP-2-acetamido-4-dehydro-2,6-dideoxyglucose transaminase: BC5273.
Step 3: UDP-2-acetamido-4-amino-2,4,6-trideoxy-D-galactose => UDP-yelosamine. ATP + UDP-2-acetamido-4-amino-2,4,6-trideoxy-D-galactose + 2-Oxoglutarate <=> ADP + Orthophosphate + UDP-yelosamine (R13401, EC 6.3.2.65). Catalysed by UDP-2-acetamido-4-amino-2,4,6-trideoxy-alpha-D-galactose:2-oxoglutarate ligase: BC5272.

[UDP-XylNAc biosynthesis, UDP-GlcNAc => UDP-XylNAc (module M01005, complete in this genome)]
Step 1: UDP-N-acetyl-alpha-D-glucosamine => UDP-N-acetyl-2-amino-2-deoxy-D-glucuronate. UDP-N-acetyl-alpha-D-glucosamine + 2 NAD+ + H2O <=> UDP-N-acetyl-2-amino-2-deoxy-D-glucuronate + 2 NADH + 2 H+ (R00421, EC 1.1.1.136). Catalysed by UDP-N-acetyl-D-glucosamine dehydrogenase: BC0487.
Step 2: UDP-N-acetyl-2-amino-2-deoxy-D-glucuronate => UDP-N-acetyl-alpha-D-xylosamine. UDP-N-acetyl-2-amino-2-deoxy-D-glucuronate <=> UDP-N-acetyl-alpha-D-xylosamine + CO2 (R13350, EC 4.1.1.128). Catalysed by UDP-N-acetyl-alpha-D-glucosaminuronate decarboxylase: BC0488.

[CDP-Abe biosynthesis, Glc-1P => CDP-Abe (module M01030, partly present)]
Step 1: D-Glucose 1-phosphate => CDP-glucose. CTP + D-Glucose 1-phosphate <=> Diphosphate + CDP-glucose (R00956, EC 2.7.7.33). Catalysed by glucose-1-phosphate cytidylyltransferase: BC3358, BC3514.
Step 2: CDP-glucose => CDP-4-dehydro-6-deoxy-D-glucose. CDP-glucose <=> CDP-4-dehydro-6-deoxy-D-glucose + H2O (R02426, EC 4.2.1.45). Catalysed by CDP-glucose 4,6-dehydratase: BC3359, BC3517.
Step 3: CDP-4-dehydro-6-deoxy-D-glucose => CDP-4-dehydro-3,6-dideoxy-D-glucose. Reaction R03391 or R03392. No gene is listed for this step.
Step 4: CDP-4-dehydro-3,6-dideoxy-D-glucose => CDP-abequose. Reaction R08711. No gene is listed for this step.

[GDP-Man biosynthesis, Man => GDP-Man (module M01015, partly present)]
Step 1: D-Mannose => D-Mannose 6-phosphate. Reaction R01326. No gene is listed for this step.
Step 2: D-Mannose 6-phosphate <=> D-Mannose 1-phosphate (R01818, EC 5.4.2.8). Catalysed by mannose-1-phosphate guanylyltransferase / phosphomannomutase: BC4264.
Step 3: D-Mannose 1-phosphate => GDP-mannose. GTP + D-Mannose 1-phosphate <=> Diphosphate + GDP-mannose (R00885, EC 2.7.7.13). Catalysed by mannose-1-phosphate guanylyltransferase / phosphomannomutase: BC4264.

[Further reactions]
- 1,6-Anhydro-N-acetyl-beta-muramate => N-Acetylmuramic acid 6-phosphate. ATP + 1,6-Anhydro-N-acetyl-beta-muramate + H2O <=> ADP + N-Acetylmuramic acid 6-phosphate (R12755, EC 2.7.1.170). Catalysed by anhydro-N-acetylmuramic acid kinase: BC2396.
- dTDP-4-amino-4,6-dideoxy-D-glucose => dTDP-4-acetamido-4,6-dideoxy-D-glucose. Acetyl-CoA + dTDP-4-amino-4,6-dideoxy-D-glucose <=> CoA + dTDP-4-acetamido-4,6-dideoxy-D-glucose (R10174, EC 2.3.1.209). Catalysed by dTDP-4-amino-4,6-dideoxy-D-glucose acyltransferase: BC1945.
- UDP-glucose => UDP-glucuronate. UDP-glucose + H2O + 2 NAD+ <=> UDP-glucuronate + 2 NADH + 2 H+ (R00286, EC 1.1.1.22). Catalysed by UDPglucose 6-dehydrogenase: BC5202.
- UDP-2-acetamido-4-dehydro-2,6-dideoxyglucose => UDP-2-acetamido-2,6-dideoxy-alpha-D-glucose. UDP-2-acetamido-4-dehydro-2,6-dideoxyglucose + NADPH + H+ <=> UDP-2-acetamido-2,6-dideoxy-alpha-D-glucose + NADP+ (R12556, EC 1.1.1.-). Catalysed by UDP-4-keto-6-deoxy-GlcNAc-4-reductase: BC3749.
- UDP-N-acetyl-alpha-D-glucosamine <=> UDP-N-acetyl-D-mannosamine (R00420, EC 5.1.3.14). Catalysed by UDP-N-acetylglucosamine 2-epimerase (non-hydrolysing): BC5201.
- UDP-glucose <=> UDP-alpha-D-galactose (R00291, EC 5.1.3.2). Catalysed by UDP-glucose 4-epimerase: BC0312, BC5263, BC5448.
- D-Glucose 1-phosphate => ADP-glucose. ATP + D-Glucose 1-phosphate <=> Diphosphate + ADP-glucose (R00948, EC 2.7.7.27). Catalysed by glucose-1-phosphate adenylyltransferase: BC4866.
- alpha-D-Glucose 6-phosphate <=> D-Fructose 6-phosphate (R13199, EC 5.3.1.9). Catalysed by glucose-6-phosphate isomerase: BC4898.
- D-Fructose => D-Fructose 6-phosphate. ATP + D-Fructose <=> ADP + D-Fructose 6-phosphate (R00760, EC 2.7.1.4). Catalysed by fructokinase: BC0773.

[Modules complete in this genome]
- UDP-Glc biosynthesis, Glc => UDP-Glc (M00549)
- dTDP-L-Rha biosynthesis, Glc-1P => dTDP-L-Rha (M00793)
- UDP-GlcNAc biosynthesis, prokaryotes, Fru-6P => UDP-GlcNAc (M00909)
- UDP-MurNAc biosynthesis, Fru-6P => UDP-MurNAc (M00995)
- UDP-D-FucNAc4N biosynthesis, UDP-GlcNAc => UDP-D-FucNAc4N (M01037)
- UDP-yelosamine biosynthesis, UDP-GlcNAc => UDP-yelosamine (M01033)
- UDP-QuiNAc biosynthesis, UDP-GlcNAc => UDP-QuiNAc (M01009)
- UDP-XylNAc biosynthesis, UDP-GlcNAc => UDP-XylNAc (M01005)
